One subsystem of Model Exported from COBRA Toolbox (hongzhonglu/yeast_GEM_multi_omics_analysis), a genome-scale metabolic model of Saccharomyces cerevisiae S288C: 21 reactions and 10 genes.

reaction | equation | compartment | EC | gene rule | PMID
cis-prenyltransferase step 01 | farnesyl diphosphate + isopentenyl diphosphate => diphosphate + geranylgeranyl diphosphate | cytoplasm | - | RER2 [YBR002C] or SRT1 [YMR101C] | -
cis-prenyltransferase step 03 | isopentenyl diphosphate + pentaprenyl diphosphate => diphosphate + hexaprenyl diphosphate | cytoplasm | - | RER2 [YBR002C] or SRT1 [YMR101C] | -
cis-prenyltransferase step 04 | hexaprenyl diphosphate + isopentenyl diphosphate => diphosphate + heptaprenyl diphosphate | cytoplasm | - | RER2 [YBR002C] or SRT1 [YMR101C] | -
cis-prenyltransferase step 05 | heptaprenyl diphosphate + isopentenyl diphosphate => diphosphate + octaprenyl diphosphate | cytoplasm | - | RER2 [YBR002C] or SRT1 [YMR101C] | -
cis-prenyltransferase step 06 | isopentenyl diphosphate + octaprenyl diphosphate => diphosphate + nonaprenyl diphosphate | cytoplasm | - | RER2 [YBR002C] or SRT1 [YMR101C] | -
cis-prenyltransferase step 07 | isopentenyl diphosphate + nonaprenyl diphosphate => decaprenyl diphosphate + diphosphate | cytoplasm | - | RER2 [YBR002C] or SRT1 [YMR101C] | -
cis-prenyltransferase step 08 | decaprenyl diphosphate + isopentenyl diphosphate => diphosphate + undecaprenyl diphosphate | cytoplasm | - | RER2 [YBR002C] or SRT1 [YMR101C] | -
cis-prenyltransferase step 09 | isopentenyl diphosphate + undecaprenyl diphosphate => diphosphate + dodecaprenyl diphosphate | cytoplasm | - | RER2 [YBR002C] or SRT1 [YMR101C] | -
cis-prenyltransferase step 10 | dodecaprenyl diphosphate + isopentenyl diphosphate => diphosphate + tridecaprenyl diphosphate | cytoplasm | - | RER2 [YBR002C] or SRT1 [YMR101C] | -
cis-prenyltransferase step 11 | isopentenyl diphosphate + tridecaprenyl diphosphate => diphosphate + tetradecaprenyl diphosphate | cytoplasm | - | RER2 [YBR002C] or SRT1 [YMR101C] | -
cis-prenyltransferase step 12 | isopentenyl diphosphate + tetradecaprenyl diphosphate => diphosphate + pentadecaprenyl diphosphate | cytoplasm | - | RER2 [YBR002C] or SRT1 [YMR101C] | -
cis-prenyltransferase step 13 | isopentenyl diphosphate + pentadecaprenyl diphosphate => diphosphate + hexadecaprenyl diphosphate | cytoplasm | - | RER2 [YBR002C] or SRT1 [YMR101C] | -
hydroxymethylglutaryl CoA synthase | acetoacetyl-CoA + acetyl-CoA + H2O => 3-hydroxy-3-methylglutaryl-CoA + CoA + H+ | cytoplasm | - | ERG13 [YML126C] | -
hydroxymethylglutaryl CoA reductase | 3-hydroxy-3-methylglutaryl-CoA + 2 H+ + 2 NADPH => (R)-mevalonate + CoA + 2 NADP(+) | cytoplasm | - | HMG2 [YLR450W] or HMG1 [YML075C] | -
mevalonate kinase (ctp) | (R)-mevalonate + CTP => (R)-5-phosphomevalonic acid + CDP + H+ | cytoplasm | - | ERG12 [YMR208W] | -
phosphomevalonate kinase | (R)-5-phosphomevalonic acid + ATP => (R)-5-diphosphomevalonic acid + ADP | cytoplasm | - | ERG8 [YMR220W] | -
mevalonate pyrophoshate decarboxylase | (R)-5-diphosphomevalonic acid + ATP => ADP + CO2 + isopentenyl diphosphate + phosphate | cytoplasm | - | MVD1 [YNR043W] | -
dimethylallyltranstransferase | isopentenyl diphosphate + prenyl diphosphate(3-) => diphosphate + geranyl diphosphate | cytoplasm | - | ERG20 [YJL167W] | -
geranyltranstransferase | geranyl diphosphate + isopentenyl diphosphate => farnesyl diphosphate + diphosphate | cytoplasm | - | ERG20 [YJL167W] | -
isopentenyl-diphosphate D-isomerase | isopentenyl diphosphate <=> prenyl diphosphate(3-) | cytoplasm | - | IDI1 [YPL117C] | -
hydroxymethylglutaryl CoA synthase | acetoacetyl-CoA + acetyl-CoA + H2O => 3-hydroxy-3-methylglutaryl-CoA + CoA + H+ | cytoplasm | - | ERG13 [YML126C] | -

Subsystem: Terpenoid backbone biosynthesis